Organism: Saccharomyces cerevisiae
Category: Metabolite Pathway / Metabolic

Summary
The biosynthesis of cardiolipin (CL) begins in the endoplasmic reticulum. Glycerone phosphate interacts with an NADPH resulting in the release of NADP and glycerol 3-phosphate. Glycerol 3-phosphate reacts with glycerol-3-phosphate O-acyltransferase resulting in the release of 1-acyl-sn-glycerol 3-phosphate (lysophosphatidic acid or LysoPA). The resulting compound reacts with an acyl-CoA via lysophosphatidate acyltransferase, resulting in the release of a phosphatidic acid (PA or 1,2-diacyl-sn-glycerol 3-phosphate). Phosphatidic acid is transported to the mitochondrial outer membrane. Once in, it gets transported into the mitochondrial inner membrane. The phosphatidic acid reacts with cytidine triphosphate through a phosphatidate cytidyltransferase resulting in the release of a CDP-diacylglycerol (CDP-DG). The resulting compound reacts with a glycerol 3-phosphate through a CDP-diacylglycerol-glycerol-3-phosphate 3-phosphatidyltransferase resulting in the release of cytidine monophosphate and phosphatidylglycerophosphate (PGP). PGP reacts with phosphatidylglycerophosphatase GEP4 resulting in the release of phosphatidylglycerol (PG). PG reacts with a CDP-DG through a cardiolipin synthase resulting in the release of CL and cytidine monophosphate. Cardiolipin remodelling begins with the removal of an acyl chain to form 1-monolysocardiolipin (1-MLCL) via the lipase Cld1p. This is followed by the enzyme Taz1p transferring an acyl chain from a phospholipid (e.g. phosphatidylcholine) to reform cardiolipin.

Proteins
Glycerol-3-phosphate O-acyltransferase 2 (GPT2, P36148); Glycerol-3-phosphate O-acyltransferase 1 (SCT1, P32784); acyl-CoA:lyso-phospholipid acyltransferase (ALE1, Q08548); Probable 1-acyl-sn-glycerol-3-phosphate acyltransferase (SLC1, P33333); Lipase 4 (TGL4, P36165); Lysophosphatidic acid:oleoyl-CoA acyltransferase 1 (LOA1, Q06508); Lipase 5 (TGL5, Q12043); CDP-diacylglycerol--glycerol-3-phosphate 3-phosphatidyltransferase (PGS1, P25578); Phosphatidate cytidylyltransferase, mitochondrial (TAM41, P53230); Phosphatidylglycerophosphatase GEP4, mitochondrial (GEP4, P38812); Protein UPS1, mitochondrial (UPS1, Q05776); Mitochondrial distribution and morphology protein 34 (MDM34, P53083); Phosphatidate cytidylyltransferase (CDS1, P38221); Mitochondrial distribution and morphology protein 35 (MDM35, O60200); Maintenance of mitochondrial morphology protein 1 (MMM1, P41800); Mitochondrial distribution and morphology protein 10 (MDM10, P18409); Mitochondrial distribution and morphology protein 12 (MDM12, Q92328); Cardiolipin synthase (CMP-forming) (CRD1, Q07560); lipase Cldp1 (CENPK1137D_3078, N1P9W4); transacylase Taz1p (CENPK1137D_1833, N1NWI7)

Metabolites
(2E)-Hexadecenoyl-CoA; 1-MLCL(0:0/16:0/16:0/16:0); 1-palmitoylglycerol 3-phosphate; 2-MLCL(16:0/16:0/16:0/0:0); CDP-DG(14:1(11Z)/14:1(9Z)); CDP-DG(16:0/16:0); CL(14:1(11Z)/14:1(9Z)/14:1(9Z)/22:1(11Z)); Coenzyme A; Cytidine monophosphate; Cytidine triphosphate; Glycerol 3-phosphate; Glycerone phosphate; Hydrogen Ion; NADP; NADPH; PA(14:1(11Z)/14:1(9Z)); PG(16:0/16:0); PGP(16:0/16:0); Palmityl-CoA; Phosphate; Pyrophosphate; Water

Reactions
1. Hydrogen Ion + Glycerone phosphate + NADPH => NADP + Glycerol 3-phosphate
2. (2E)-Hexadecenoyl-CoA + Glycerol 3-phosphate => Coenzyme A + 1-palmitoylglycerol 3-phosphate; catalyst: Glycerol-3-phosphate O-acyltransferase (GPT2, SCT1)
3. Palmityl-CoA + 1-palmitoylglycerol 3-phosphate => Coenzyme A + PA(14:1(11Z)/14:1(9Z)); catalyst: oleoyl-CoA: lysophosphatidate acyltransferase (LOA1, ALE1, TGL4, SLC1, TGL5)
4. Transport: PA(14:1(11Z)/14:1(9Z)) [Mitochondrial Outer Membrane] => PA(14:1(11Z)/14:1(9Z)) [Inner Membrane]; transporter: Ups1/Mdm35p heterodimer (UPS1, MDM35)
5. Transport: PA(14:1(11Z)/14:1(9Z)) [Endoplasmic Reticulum] => PA(14:1(11Z)/14:1(9Z)) [Mitochondrial Outer Membrane]; transporter: ERMES COMPLEX (MMM1, MDM12, MDM10, MDM34)
6. PA(14:1(11Z)/14:1(9Z)) + Cytidine triphosphate + Hydrogen Ion => CDP-DG(14:1(11Z)/14:1(9Z)) + Pyrophosphate; catalyst: Phosphatidate cytidylyltransferase (CDS1, TAM41); EC 2.7.7.41
7. CDP-DG(14:1(11Z)/14:1(9Z)) + Glycerol 3-phosphate => Cytidine monophosphate + PGP(16:0/16:0) + Hydrogen Ion; catalyst: CDP-diacylglycerol--glycerol-3-phosphate 3-phosphatidyltransferase (PGS1); EC 2.7.8.5
8. Water + PGP(16:0/16:0) => PG(16:0/16:0) + Phosphate; catalyst: Phosphatidylglycerophosphatase GEP4, mitochondrial (GEP4); EC 3.1.3.27
9. PG(16:0/16:0) + CDP-DG(16:0/16:0) => Cytidine monophosphate + Hydrogen Ion + CL(14:1(11Z)/14:1(9Z)/14:1(9Z)/22:1(11Z)); catalyst: Cardiolipin synthase (CMP-forming) (CRD1); EC 2.7.8.41
10. CL(14:1(11Z)/14:1(9Z)/14:1(9Z)/22:1(11Z)) => CL(14:1(11Z)/14:1(9Z)/14:1(9Z)/22:1(11Z)) (the change is not specified)
11. CL(14:1(11Z)/14:1(9Z)/14:1(9Z)/22:1(11Z)) => 1-MLCL(0:0/16:0/16:0/16:0); catalyst: lipase Cldp1 (CENPK1137D_3078)
12. 1-MLCL(0:0/16:0/16:0/16:0) => 2-MLCL(16:0/16:0/16:0/0:0)
13. 2-MLCL(16:0/16:0/16:0/0:0) => 2-MLCL(16:0/16:0/16:0/0:0) (the change is not specified)
14. 2-MLCL(16:0/16:0/16:0/0:0) => CL(14:1(11Z)/14:1(9Z)/14:1(9Z)/22:1(11Z)); catalyst: transacylase Taz1p (CENPK1137D_1833)

References
PMID 8196651, PMID 7961476, PMID 15210723, PMID 7476212, PMID 8789261, PMID 9169874, PMID 11544256, PMID 8196765, PMID 24374639, PMID 7608137, PMID 1332308, PMID 8972579, PMID 8203164

Pathway: Cardiolipin Biosynthesis CL(14:1(11Z)/14:1(9Z)/14:1(9Z)/22:1(11Z)) (SMP0008672, PW009530)